AGORA2 Staphylococcus aureus M0055: Exchange/demand reaction
Organism: Staphylococcus aureus M0055
186 reactions and 111 genes.

reaction | equation | compartment | EC | gene rule | PMID
Demand for ATP, Cytosolic | ATP + H2O => ADP + H+ + phosphate | cytosol | - | - | -
DNA replication | => DNA replication | cytosol | - | UEW_RS05145 and UEW_RS09650 and UEW_RS10285 and UEW_RS17405 and UEW_RS13040 and UEW_RS08885 and UEW_RS05200 and UEW_RS13035 and UEW_RS08770 and UEW_RS11655 and UEW_RS17410 and UEW_RS11190 and UEW_RS11065 and (UEW_RS04635 or UEW_RS14030) and UEW_RS10725 and UEW_RS17430 and UEW_RS17425 and UEW_RS08975 and UEW_RS10730 and UEW_RS09655 and unknown genes and UEW_RS11755 | -
Protein biosynthesis | => Protein biosynthesis | cytosol | - | UEW_RS17475 and unknown gene and UEW_RS14775 and UEW_RS08790 and UEW_RS05535 and UEW_RS11480 and UEW_RS08920 and UEW_RS05545 and UEW_RS14850 and UEW_RS14700 and (UEW_RS09555 or UEW_RS14795) and UEW_RS04640 and UEW_RS11540 and UEW_RS14740 and UEW_RS14835 and UEW_RS14820 and UEW_RS14150 and UEW_RS11345 and UEW_RS05485 and unknown gene and UEW_RS13015 and UEW_RS14765 and UEW_RS08675 and UEW_RS17400 and UEW_RS11645 and UEW_RS14855 and UEW_RS05540 and UEW_RS14845 and UEW_RS12065 and unknown gene and (UEW_RS05380 or UEW_RS05385) and UEW_RS11490 and UEW_RS13020 and UEW_RS08385 and UEW_RS08325 and UEW_RS14840 and UEW_RS14860 and UEW_RS11185 and UEW_RS08380 and UEW_RS14830 and UEW_RS14805 and UEW_RS11405 and UEW_RS14735 and UEW_RS05340 and UEW_RS10190 and UEW_RS11845 and UEW_RS07630 and UEW_RS05575 and UEW_RS14780 and UEW_RS14745 and UEW_RS14770 and UEW_RS11625 and UEW_RS08830 and UEW_RS05570 and UEW_RS14825 and UEW_RS05495 and UEW_RS04630 and UEW_RS14695 and UEW_RS08905 and UEW_RS11130 and UEW_RS14810 and UEW_RS14725 and UEW_RS13010 and UEW_RS14790 and UEW_RS11900 and UEW_RS14815 and UEW_RS11410 and UEW_RS14865 and UEW_RS05945 and UEW_RS09100 and UEW_RS14785 and UEW_RS11630 and UEW_RS14800 and (UEW_RS11010 or UEW_RS09550 or UEW_RS18210) and UEW_RS17445 and UEW_RS05235 and UEW_RS09010 | -
RNA transcription | => RNA transcription | cytosol | - | UEW_RS09065 and UEW_RS08880 and unknown gene and UEW_RS17395 and unknown gene and UEW_RS08915 and UEW_RS05560 and UEW_RS10205 and UEW_RS05555 and UEW_RS17505 and UEW_RS11060 and UEW_RS17500 and UEW_RS14730 | -
Boundary reactions, cytosol, leaves the system: 4-Hydroxy-benzyl alcohol; 5-deoxyribose; 5-Methylthio-D-ribose; S-Adenosyl-4-methylthio-2-oxobutanoate; Hydroquinone; Sodium; Biotin; 5-Deoxyadenosine; KDO(2)-lipid IV(A) with laurate; teichuronic acid (GlcA + GalNac, 45 repeating unit).
Boundary reactions, cytosol, both ways: 4,5-dihydroxy-2,3-pentanedione; Produced biomass; Peptidoglycan polymer (n-1 subunits); Sulfur.
Boundary reactions, extracellular space, both ways: 2-Oxobutanoate; 4-Amino-5-hydroxymethyl-2-methylpyrimidine; 5-Aminosalicylic Acid (Mesalamine); 7-Aminoclonazepam; Acetate; N-Acetyl-5-Aminosalicylic Acid; Acetaldehyde; N-acetyl-D-glucosamine; N-Acetylisoniazid; N-acetylneuraminate; (R)-Acetoin; Adenine; Adenosine; Adenosylcobalamin; 2-Oxoglutarate; D-alanine; L-alanine; L-alanyl-L-aspartate; L-alanyl-L-glutamine; L-alanyl-L-glutamate; L-alanylglycine; L-alanyl-L-histidine; L-alanyl-L-leucine; L-alanyl-L-threonine; 7-Amino Nitrozepam; L-arabinose; Arbutin; L-arginine; Arsenobetaine; arsenite; arsenate; L-aspartate; Biotin; benzoate; Benzamide; calcium(2+); Cob(I)alamin; Cadmium; L-cysteinylglycine; Chloramphenicol; Choline; Choline sulfate; Citrate; Chloride; Carbon dioxide; Co2+; L-Carnitine; crotonobetaine; Cu2+; L-cysteine; Cytidine; Clonazepam; 2-deoxyadenosine; Deoxycytidine; Gemcitabine; 2,2-Difluorodeoxyuridine; Deoxyguanosine; Diacetyl; Deoxyinosine; 2-deoxy-D-ribose; Deoxyuridine; Ethanol; formaldehyde; Fe2+; Fe3+; Ferrichrome; Folate; Formate; D-Fructose; L-Fucose 1-phosphate; D-Glucose 6-phosphate; D-Galactose; galactitol; D-Glucosamine; gamma-butyrobetaine; D-glucose; D-gluconate; L-glutamine; L-glutamate; Glycine; Glycyl-L-asparagine; Glycyl-L-aspartate; glycine betaine; Glycerol; Glycerol 3-phosphate; Gly-Cys; Glycyl-L-glutamine; Glycyl-L-glutamate; Glycylleucine; Glycyl-L-methionine; Glycylphenylalanine; Glycylproline; Glycyl-L-tyrosine; proton; Water; Hydrogen sulfide; Hg2+; L-histidine; L-isoleucine; Inosine; Isoniazid; potassium; D-lactate; L-lactate; Lactose; L-leucine; L-lysine; L-malate; Maltose; Maltohexaose; maltotriose; D-Mannose; D-Mannose 6-phosphate; methanol; D-Methionine; L-methionine; L-methionyl-L-alanine; L-methionine-R-sulfoxide; L-Methionine Sulfoxide; magnesium; Mn2+; D-Mannitol; Menaquinone 7; Menaquinone 8; Sodium; Nicotinate; Nicotinamide; Nitrosochloramphenicol; Ammonium; nickel; Nitrite; Nitrate; Nitrazepam, Benzalin, Neozepam; O2; octadecanoate (n-C18:0); Ornithine; Lead; Protoheme; hydrogenphosphate; Pimelate; (R)-Pantothenate; Diphosphate; L-proline; Putrescine; R406; R788 (Fostamatinib); D-ribose; Riboflavin; Salicin; D-glucitol.
Boundary reactions, extracellular space, both ways: D-serine; L-serine; Siroheme; sulfate; Spermidine; Succinate; Sucrose; Thiamin; Thymidine; trimethylamine; Trimethylamine N-oxide; Trehalose; uracil; Urea; Uridine; L-valine; Xanthine; Zinc.

Genes: UEW_RS05145, UEW_RS09650, UEW_RS10285, UEW_RS17405, UEW_RS13040, UEW_RS08885, UEW_RS05200, UEW_RS13035, UEW_RS08770, UEW_RS11655, UEW_RS17410, UEW_RS11190, UEW_RS11065, UEW_RS04635, UEW_RS14030, UEW_RS10725, UEW_RS17430, UEW_RS17425, UEW_RS08975, UEW_RS10730, UEW_RS09655, UEW_RS11755, UEW_RS17475, UEW_RS14775, UEW_RS08790, UEW_RS05535, UEW_RS11480, UEW_RS08920, UEW_RS05545, UEW_RS14850, UEW_RS14700, UEW_RS09555, UEW_RS14795, UEW_RS04640, UEW_RS11540, UEW_RS14740, UEW_RS14835, UEW_RS14820, UEW_RS14150, UEW_RS11345, UEW_RS05485, UEW_RS13015, UEW_RS14765, UEW_RS08675, UEW_RS17400, UEW_RS11645, UEW_RS14855, UEW_RS05540, UEW_RS14845, UEW_RS12065, UEW_RS05380, UEW_RS05385, UEW_RS11490, UEW_RS13020, UEW_RS08385, UEW_RS08325, UEW_RS14840, UEW_RS14860, UEW_RS11185, UEW_RS08380, UEW_RS14830, UEW_RS14805, UEW_RS11405, UEW_RS14735, UEW_RS05340, UEW_RS10190, UEW_RS11845, UEW_RS07630, UEW_RS05575, UEW_RS14780, UEW_RS14745, UEW_RS14770, UEW_RS11625, UEW_RS08830, UEW_RS05570, UEW_RS14825, UEW_RS05495, UEW_RS04630, UEW_RS14695, UEW_RS08905, UEW_RS11130, UEW_RS14810, UEW_RS14725, UEW_RS13010, UEW_RS14790, UEW_RS11900, UEW_RS14815, UEW_RS11410, UEW_RS14865, UEW_RS05945, UEW_RS09100, UEW_RS14785, UEW_RS11630, UEW_RS14800, UEW_RS11010, UEW_RS09550, UEW_RS18210, UEW_RS17445, UEW_RS05235, UEW_RS09010, UEW_RS09065, UEW_RS08880, UEW_RS17395, UEW_RS08915, UEW_RS05560, UEW_RS10205, UEW_RS05555, UEW_RS17505, UEW_RS11060, UEW_RS17500, UEW_RS14730